iCTH725 (maranasgroup/iCTH669): Pantothenate and CoA biosynthesis
Organism: an organism or community that the file does not name
3 reactions and 2 genes.
The model file names no subsystems; reactions are grouped by the subsystem or pathway that their identifiers have in BiGG, VMH, KEGG or MetaCyc, so a group may be only a fragment of its pathway.

1. Aldehyde dehydrogenase  3 aminopropanal  NAD, EC 1.2.1.3, 1.2.1.5, 1.2.1.19
   3 Aminopropanal c + H2O_c + NAD_c => beta Alanine c + 2 H plus c + NADH_c  (cytosol)
   Genes: CLO1313_RS14795_CDS_1

2. ATP:pantetheine 4'-phosphotransferase, EC 2.7.1.33, 2.7.1.34
   ATP_c + Pantetheine_c => ADP_c + H plus c + Phosphopantetheine_c  (cytosol)
   Genes: CLO1313_RS00905_CDS_1

3. ATP:pantothenoyl-L-cysteine 4'-phosphotransferase, EC 2.7.1.33
   ATP_c + N Pantothenoylcysteine c => R 4 Phosphopantothenoyl L cysteine c + ADP_c + H plus c  (cytosol)
   Genes: CLO1313_RS00905_CDS_1